CS_bin_18_pep (JianfengLiu1/Biohydrogen_GEMs_iMeta): Thiamine metabolism
Organism: an organism or community that the file does not name
4 reactions and 1 gene.
The model file names no subsystems; reactions are grouped by the subsystem or pathway that their identifiers have in BiGG, VMH, KEGG or MetaCyc, so a group may be only a fragment of its pathway.

- H2O + Thiamin monophosphate → Phosphate + Thiamin in the cytosol. Thiamin phosphatase (EC 3.1.3.2), no gene assigned. MetaNetX MNXR138861.
- ATP + Thiamin → AMP + H+ + Thiamine diphosphate in the cytosol. Thiamine diphosphokinase (EC 2.7.6.2), encoded by CS_bin_18_GM001318. MetaNetX MNXR138867.
- H2O + Thiamin → 4-Amino-5-hydroxymethyl-2-methylpyrimidine + 4-Methyl-5-(2-hydroxyethyl)-thiazole + H+ in the cytosol. Thiaminase (EC 3.5.99.2), no gene assigned. MetaNetX MNXR138876.
- 5-amino-1-(5-phospho-D-ribosyl)imidazole + 2 H+ → 4-Amino-5-hydroxymethyl-2-methylpyrimidine + Glycolaldehyde + Phosphate in the cytosol. 4 amino 5 hydroxymethyl 2 methylpyrimidine synthetase, no gene assigned.